Tryptophan metabolism in Flavobacterium johnsoniae (strain ATCC 17061 / DSM 2064 / UW101)
Subsystem of Path2Models BMID000000140637, a genome-scale metabolic model of Flavobacterium johnsoniae (strain ATCC 17061 / DSM 2064 / UW101). It holds 25 reactions and 30 genes.
The model assigns no subsystems; reactions are grouped by the KEGG pathway of their KEGG reaction, so a group may be only a fragment of its pathway. Arrows are two-way because the pipeline did not curate directions.

1. Acetyl-CoA:acetyl-CoA C-acetyltransferase, EC 2.3.1.16, 2.3.1.9
   CoA + acetoacetyl-CoA(4-) ⇌ 2 acetyl-CoA(4-)  (intracellular)
   Genes: FJOH_RS17210 [Fjoh_3321] or FJOH_RS23830 [Fjoh_4612]
   KEGG R00238

2. R02670, EC 1.11.1.21, 1.11.1.6
   2 H(+) + 2 hydrogen peroxide + 2 superoxide + Cinnavalininate ⇌ 2 3-hydroxyanthranilate + 4 dioxygen  (intracellular)
   Genes: FJOH_RS16300 [Fjoh_3140] or katG [Fjoh_3897]
   KEGG R02670

3. 3-Hydroxyanthranilate:oxygen 3,4-oxidoreductase (decyclizing), EC 1.13.11.6
   H(+) + cis,cis-2-amino-3-(3-oxoprop-1-enyl)but-2-enedioate ⇌ 3-hydroxyanthranilate + dioxygen  (intracellular)
   Genes: FJOH_RS06355 [Fjoh_1221] or MetaCyc_GIXN_1246_MONOMER
   KEGG R02665

4. 3-Hydroxy-L-kynurenine hydrolase, EC 3.7.1.3
   H2O + 3-hydroxy-L-kynurenine zwitterion ⇌ H(+) + L-alanine zwitterion + 3-hydroxyanthranilate  (intracellular)
   Genes: kynU [Fjoh_0506] or MetaCyc_GIXN_525_MONOMER
   KEGG R02668

5. Formylkynurenine hydrolase, EC 3.7.1.3
   H(+) + N-formylanthranilate + L-alanine zwitterion ⇌ N-formyl-L-kynurenine zwitterion + H2O  (intracellular)
   Genes: kynU [Fjoh_0506]
   KEGG R03936

6. L-tryptophan:oxygen 2,3-oxidoreductase (decyclizing), EC 1.13.11.11, 1.13.11.52
   dioxygen + L-tryptophan zwitterion ⇌ N-formyl-L-kynurenine zwitterion  (intracellular)
   Genes: FJOH_RS03830 [Fjoh_0731]
   KEGG R00678

7. L-Kynurenine hydrolase, EC 3.7.1.3
   H2O + L-kynurenine zwitterion ⇌ H(+) + anthranilate + L-alanine zwitterion  (intracellular)
   Genes: kynU [Fjoh_0506] or MetaCyc_GIXN_525_MONOMER
   KEGG R00987

8. 5-Hydroxykynurenamine:oxygen oxidoreductase(deaminating)(flavin-containing), EC 1.4.3.4
   H2O + 5-hydroxykynurenamine + dioxygen ⇌ NH4(+) + H2O + hydrogen peroxide + quinoline-4,6-diol  (intracellular)
   Genes: FJOH_RS19865 [Fjoh_3835]
   KEGG R04908

9. 3-Hydroxykynurenamine:oxygen oxidoreductase(deaminating)(flavin-containing), EC 1.4.3.4
   dioxygen + 3-Hydroxykynurenamine ⇌ NH4(+) + hydrogen peroxide + quinoline-4,8-diol  (intracellular)
   Genes: FJOH_RS19865 [Fjoh_3835]
   KEGG R04907

10. 5-Hydroxytryptamine:oxygen oxidoreductase(deaminating)(flavin-containing), EC 1.4.3.21, 1.4.3.22, 1.4.3.4
   H(+) + H2O + serotonin + dioxygen ⇌ H(+) + (5-hydroxyindol-3-yl)acetaldehyde + NH4(+) + hydrogen peroxide  (intracellular)
   Genes: FJOH_RS19865 [Fjoh_3835]
   KEGG R02908

11. 5-Hydroxyindoleacetaldehyde:NAD+ oxidoreductase, EC 1.2.1.3
   2 H(+) + NADH(2-) + (5-hydroxyindol-3-yl)acetate ⇌ (5-hydroxyindol-3-yl)acetaldehyde + H2O + NAD(+)  (intracellular)
   Genes: amaB [Fjoh_1225] or FJOH_RS15380 [Fjoh_2967] or FJOH_RS24335 [Fjoh_4713]
   KEGG R04903

12. 5-hydroxyindoleacetaldehyde:oxygen oxidoreductase, EC 1.2.3.1
   H(+) + (5-hydroxyindol-3-yl)acetate + hydrogen peroxide ⇌ (5-hydroxyindol-3-yl)acetaldehyde + H2O + dioxygen  (intracellular)
   Genes: amaB [Fjoh_1225] or FJOH_RS15380 [Fjoh_2967] or FJOH_RS24335 [Fjoh_4713]
   KEGG R04904

13. L-Kynurenine,NADPH:oxygen oxidoreductase (3-hydroxylating), EC 1.14.13.9
   H2O + NADP(+) + 3-hydroxy-L-kynurenine zwitterion ⇌ H(+) + L-kynurenine zwitterion + dioxygen + NADPH  (intracellular)
   Genes: FJOH_RS02615 [Fjoh_0495] or MetaCyc_GIXN_514_MONOMER
   KEGG R01960

14. Tryptamine:oxygen oxidoreductase(deaminating), EC 1.4.3.21, 1.4.3.22, 1.4.3.4
   H(+) + H2O + dioxygen + tryptaminium ⇌ H(+) + NH4(+) + hydrogen peroxide + indole-3-acetaldehyde  (intracellular)
   Genes: FJOH_RS19865 [Fjoh_3835]
   KEGG R02173

15. 3-(indol-3-yl)pyruvate carboxy-lyase [(2-indol-3-yl)acetaldehyde-forming], EC 4.1.1.43, 4.1.1.74
   H(+) + 3-(indol-3-yl)pyruvate ⇌ CO(2) + indole-3-acetaldehyde  (intracellular)
   Genes: FJOH_RS19870 [Fjoh_3836]
   KEGG R01974

16. Glutaryl-CoA:(acceptor) 2,3-oxidoreductase (decarboxylating), EC 1.3.8.6, 1.3.99.7
   CO(2) + crotonoyl-CoA(4-) + a reduced electron-transfer flavoprotein ⇌ Electron-transferring flavoprotein + glutaryl-CoA(5-)  (intracellular)
   Genes: FJOH_RS06705 [Fjoh_1290]
   KEGG R02488

17. 2-oxoadipate dehydrogenase complex, EC 1.2.1.52, 1.2.4.2, 1.8.1.4, 2.3.1.61
   CoA + 2-oxoadipate(2-) + NAD(+) ⇌ NADH(2-) + CO(2) + glutaryl-CoA(5-)  (intracellular)
   Genes: FJOH_RS06530 [Fjoh_1256]
   KEGG R01933

18. 2-Amino-3-carboxymuconate semialdehyde carboxy-lyase, EC 4.1.1.45
   2 H(+) + cis,cis-2-amino-3-(3-oxoprop-1-enyl)but-2-enedioate ⇌ CO(2) + 2-aminomuconic 6-semialdehyde  (intracellular)
   KEGG R04323

19. 2-Aminomuconate semialdehyde:NAD+ 6-oxidoreductase, EC 1.2.1.32
   H2O + 2-aminomuconic 6-semialdehyde + NAD(+) ⇌ 2 H(+) + NADH(2-) + 2-Aminomuconate  (intracellular)
   Genes: MetaCyc_GIXN_3033_MONOMER
   KEGG R03889

20. 2-aminomuconate aminohydrolase, EC 3.5.99.5
   H(+) + H2O + 2-Aminomuconate ⇌ H(+) + NH4(+) + (3E)-2-oxohex-3-enedioate  (intracellular)
   KEGG R03887

21. 3-Indoleacetonitrile aminohydrolase, EC 3.5.5.1
   H(+) + indole-3-acetonitrile + 2 H2O ⇌ H(+) + NH4(+) + indole-3-acetate  (intracellular)
   Genes: MetaCyc_GIXN_685_MONOMER or MetaCyc_GIXN_890_MONOMER or MetaCyc_GIXN_1312_MONOMER or MetaCyc_GIXN_3482_MONOMER or MetaCyc_GIXN_4977_MONOMER
   KEGG R03093

22. Indole-3-acetaldehyde:NAD+ oxidoreductase, EC 1.2.1.3
   H2O + indole-3-acetaldehyde + NAD(+) ⇌ 2 H(+) + NADH(2-) + indole-3-acetate  (intracellular)
   Genes: amaB [Fjoh_1225] or FJOH_RS15380 [Fjoh_2967] or FJOH_RS24335 [Fjoh_4713]
   KEGG R02678

23. (S)-3-Hydroxybutanoyl-CoA:NAD+ oxidoreductase, EC 1.1.1.157, 1.1.1.211, 1.1.1.35
   H(+) + NADH(2-) + acetoacetyl-CoA(4-) ⇌ (S)-3-hydroxybutanoyl-CoA(4-) + NAD(+)  (intracellular)
   Genes: FJOH_RS24545 [Fjoh_4753] or FJOH_RS17840 [Fjoh_3448]
   KEGG R01975

24. (S)-3-Hydroxybutanoyl-CoA hydro-lyase, EC 4.2.1.-, 4.2.1.116, 4.2.1.17, 4.2.1.55
   H2O + crotonoyl-CoA(4-) ⇌ (S)-3-hydroxybutanoyl-CoA(4-)  (intracellular)
   Genes: FJOH_RS04890 [Fjoh_0936] or MetaCyc_GIXN_617_MONOMER or MetaCyc_GIXN_957_MONOMER or MetaCyc_GIXN_3167_MONOMER
   KEGG R03026

25. R04293
   H2O + quinolinate(2-) ⇌ cis,cis-2-amino-3-(3-oxoprop-1-enyl)but-2-enedioate  (intracellular)
   KEGG R04293

Genes: FJOH_RS24545, FJOH_RS17840, FJOH_RS17210, FJOH_RS23830, FJOH_RS06705, FJOH_RS16300, katG, FJOH_RS19870, FJOH_RS19865, FJOH_RS06530, FJOH_RS06355, MetaCyc_GIXN_1246_MONOMER, kynU, FJOH_RS02615, MetaCyc_GIXN_514_MONOMER, MetaCyc_GIXN_525_MONOMER, FJOH_RS03830, amaB, FJOH_RS15380, FJOH_RS24335, FJOH_RS04890, MetaCyc_GIXN_617_MONOMER, MetaCyc_GIXN_957_MONOMER, MetaCyc_GIXN_3167_MONOMER, MetaCyc_GIXN_3033_MONOMER, MetaCyc_GIXN_685_MONOMER, MetaCyc_GIXN_890_MONOMER, MetaCyc_GIXN_1312_MONOMER, MetaCyc_GIXN_3482_MONOMER, MetaCyc_GIXN_4977_MONOMER